One subsystem of blankName (saracardoso/Metabolic_Models), a genome-scale metabolic model of Homo sapiens: 4034 reactions and 586 genes (part 18 of 21).

3373. Transport of 2-Hydroxyestrone, Extracellular
   2-hydroxyestrone [cytosol] + ATP [cytosol] + H2O [cytosol] → ADP [cytosol] + H+ [cytosol] + Pi [cytosol] + 2-hydroxyestrone [extracellular]
   Evidence: PMID 15290871, 11105986

3374. Transport of Cholesterol-Ester-Palm, Endoplasmatic Reticulum, within Lipoproteins
   cholesterol-ester-palm [endoplasmic reticulum] → cholesterol-ester-palm [cytosol]
   Evidence: PMID 10998465 Closed in the default model.

3375. Transport of Cholesterol-Ester-Palm, Extracellular Space, within Lipoproteins
   cholesterol-ester-palm [cytosol] → cholesterol-ester-palm [extracellular]
   Evidence: PMID 10998465 Closed in the default model.

3376. Transport of (24S)-24-Hydroxycholesterol, Endoplasmatic Reticulum, within Lipoproteins
   24-hydroxycholesterol [endoplasmic reticulum] → 24-hydroxycholesterol [cytosol]
   Evidence: PMID 10998465 Closed in the default model.

3377. Transport of (24S)-24-Hydroxycholesterol, Extracellular Space, within Lipoproteins
   24-hydroxycholesterol [cytosol] → 24-hydroxycholesterol [extracellular]
   Evidence: PMID 10998465

3378. Transport of 25-Hydroxycholesterol, Endoplasmatic Reticulum, within Lipoproteins
   25-hydroxycholesterol [endoplasmic reticulum] → 25-hydroxycholesterol [cytosol]
   Evidence: PMID 10998465

3379. Transport of 25-Hydroxycholesterol, Extracellular Space, within Lipoproteins
   25-hydroxycholesterol [cytosol] → 25-hydroxycholesterol [extracellular]
   Evidence: PMID 10998465

3380. Transport of Desmosterol, Endoplasmatic Reticulum, within Lipoproteins
   desmosterol [endoplasmic reticulum] → desmosterol [cytosol]
   Evidence: PMID 10998465 Closed in the default model.

3381. Transport of Desmosterol, Extracellular Space, within Lipoproteins
   desmosterol [cytosol] → desmosterol [extracellular]
   Evidence: PMID 10998465

3382. Transport of 3-Iodo-L-Tyrosine
   3-iodo-L-tyrosine [cytosol] + Na+ [extracellular] ⇌ Na+ [cytosol] + 3-iodo-L-tyrosine [extracellular]

3383. Transport of 3, 5-Diiodo-L-Tyrosine
   3,5-diiodo-L-tyrosine [cytosol] + Na+ [extracellular] ⇌ Na+ [cytosol] + 3,5-diiodo-L-tyrosine [extracellular]

3384. Transport of 13-Cis-Retinoate
   13-cis-retinoate [cytosol] ⇌ 13-cis-retinoate [extracellular]

3385. Transport of 9-Cis-Retinoate
   9-cis-retinoate [cytosol] ⇌ 9-cis-retinoate [extracellular]

3386. 2, 5-Dihydroxybenzoate Diffusion, Cytosol
   2,5-dihydroxybenzoate [cytosol] ⇌ 2,5-dihydroxybenzoate [extracellular]

3387. Formyl-N-Acetyl-5-Methoxykynurenamine Diffusion, Cytosol
   formyl-N-acetyl-5-methoxykynurenamine [cytosol] ⇌ formyl-N-acetyl-5-methoxykynurenamine [extracellular]

3388. Peroxynitrite Diffusion, Cytosol
   peroxynitrite [cytosol] ⇌ peroxynitrite [extracellular]
   Evidence: PMID 19267456

3389. Transport of HomocysteineThiolactone
   homocysteine-thiolactone [cytosol] ⇌ homocysteine-thiolactone [extracellular]
   Evidence: PMID 22406444

3390. Transport (ATP-Dependent) into Extracellular Space
   ATP [cytosol] + gamma-glutamyl-cysteine [cytosol] + H2O [cytosol] → ADP [cytosol] + H+ [cytosol] + Pi [cytosol] + gamma-glutamyl-cysteine [extracellular]
   Evidence: PMID 12897433

3391. Melatonin Diffusion, Cytosol
   melatonin [cytosol] → melatonin [extracellular]
   Evidence: PMID 15649735

3392. 6-Hydroxymelatonin Diffusion, Cytosol
   6-hydroxymelatonin [cytosol] → 6-hydroxymelatonin [extracellular]

3393. Assumed Passive Diffusion into Extracellular Space
   picolinic acid [cytosol] ⇌ picolinic acid [extracellular]

3394. Assumed Passive Diffusion into Extracellular Space
   uroporphyrin I [cytosol] ⇌ uroporphyrin I [extracellular]

3395. Assumed Passive Diffusion into Extracellular Space
   porphobilinogen [cytosol] ⇌ porphobilinogen [extracellular]

3396. Assumed Passive Diffusion into Extracellular Space
   propane-1,2-diol [cytosol] ⇌ propane-1,2-diol [extracellular]

3397. Assumed Passive Diffusion into Extracellular Space
   S-adenosylmethioninamine [cytosol] → S-adenosylmethioninamine [extracellular]
   Evidence: PMID 12031851 Closed in the default model.

3398. Assumed Passive Diffusion into Extracellular Space
   L-xylulose [cytosol] ⇌ L-xylulose [extracellular]

3399. Assumed Passive Diffusion into Extracellular Space
   D-xylulose [cytosol] ⇌ D-xylulose [extracellular]

3400. Assumed Passive Diffusion into Extracellular Space
   D-gluconic acid [cytosol] ⇌ D-gluconic acid [extracellular]

3401. Assumed Passive Diffusion into Extracellular Space
   malonic-dialdehyde [cytosol] ⇌ malonic-dialdehyde [extracellular]
   Evidence: PMID 7132582

3402. Assumed Passive Diffusion into Extracellular Space
   imidazole-4-acetate [extracellular] ⇌ imidazole-4-acetate [cytosol]

3403. Passive Diffusion into Extracellular Space
   sphinganine [extracellular] ⇌ sphinganine [cytosol]
   Evidence: PMID 16009329, 25133174

3404. MAR08737
   sphinganine [cytosol] → sphinganine [endoplasmic reticulum] Closed in the default model.

3405. Assumed Passive Diffusion into Extracellular Space
   2-arachidonoylglycerol [cytosol] ⇌ 2-arachidonoylglycerol [extracellular]
   Evidence: PMID 16808043, 25817877

3406. Transport (ATP-Dependent) into Extracellular Space
   12,13-hydroxyoctadec-9(z)-enoate [cytosol] + ATP [cytosol] + H2O [cytosol] → ADP [cytosol] + H+ [cytosol] + Pi [cytosol] + 12,13-hydroxyoctadec-9(z)-enoate [extracellular]
   Evidence: PMID 9831619, 5555776, 23104810

3407. Transport (ATP-Dependent) into Extracellular Space
   9,10-hydroxyoctadec-12(Z)-enoate [cytosol] + ATP [cytosol] + H2O [cytosol] → ADP [cytosol] + H+ [cytosol] + Pi [cytosol] + 9,10-hydroxyoctadec-12(Z)-enoate [extracellular]
   Evidence: PMID 9831619, 5555776, 23104810

3408. Transport to Extracellular Space
   fructose-1,6-bisphosphate [cytosol] ⇌ fructose-1,6-bisphosphate [extracellular]

3409. Transport of Cocaine
   cocaine [extracellular] ⇌ cocaine [cytosol]

3410. Transport of Cocaine, Endoplasmic Reticulum
   cocaine [cytosol] → cocaine [endoplasmic reticulum] Closed in the default model.

3411. Transport of 5-Amino-2-Oxopentanoic Acid, Peroxisome
   5-amino-2-oxopentanoic acid [peroxisome] ⇌ 5-amino-2-oxopentanoic acid [cytosol]

3412. Transport of 5-Amino-2-Oxopentanoic Acid, Extracellular
   5-amino-2-oxopentanoic acid [cytosol] ⇌ 5-amino-2-oxopentanoic acid [extracellular]

3413. Transport of Lanosterol, Endoplasmic Reticulum
   lanosterol [endoplasmic reticulum] → lanosterol [cytosol] Closed in the default model.

3414. Transport of Lanosterol
   lanosterol [cytosol] → lanosterol [extracellular]
   Evidence: PMID 10998465

3415. Dopamine 4-0-Sulfate Transport (Diffusion)
   Dopamine 4-O-Sulphate [cytosol] → Dopamine 4-O-Sulphate [extracellular]
   Evidence: PMID 23826355

3416. Dopamine 4-O-Glucuronide Transport, EC 3.6.3.44
   ATP [cytosol] + H2O [cytosol] + Dopamine-4-O-Glucuronide [cytosol] → ADP [cytosol] + H+ [cytosol] + Pi [cytosol] + Dopamine-4-O-Glucuronide [extracellular]
   Genes: ABCC1

3417. Dopamine 3-O-Glucuronide Transport, EC 3.6.3.44
   ATP [cytosol] + H2O [cytosol] + Dopamine-3-O-Glucuronide [cytosol] → ADP [cytosol] + H+ [cytosol] + Pi [cytosol] + Dopamine-3-O-Glucuronide [extracellular]
   Genes: ABCC1
   Evidence: PMID 8640791

3418. Transport of 5-S-Glutathionyl-L-Dopa, EC 3.6.3.44
   5-S-glutathionyl-L-dopa [cytosol] + ATP [cytosol] + H2O [cytosol] → ADP [cytosol] + H+ [cytosol] + Pi [cytosol] + 5-S-glutathionyl-L-dopa [extracellular]
   Genes: RALBP1 or ABCC1
   Evidence: PMID 9164836

3419. Transport of 5-S-Cysteinyldopa
   5-S-cysteinyldopa [cytosol] → 5-S-cysteinyldopa [extracellular] Closed in the default model.

3420. Transport of 4-S-Glutathionyl-5, 6-Dihydroxyindoline
   ATP [cytosol] + H2O [cytosol] + 4-S-Glutathionyl-5,6-Dihydroxyindoline [cytosol] → ADP [cytosol] + H+ [cytosol] + Pi [cytosol] + 4-S-Glutathionyl-5,6-Dihydroxyindoline [extracellular] Closed in the default model.

3421. Transport of 5-S-Cysteinyldopamine
   5-S-Cysteinyldopamine [cytosol] → 5-S-Cysteinyldopamine [extracellular] Closed in the default model.

3422. Transport of 5-S-Glutathionyl-Dopamine, EC 3.6.3.44
   5-S-glutathionyl-dopamine [cytosol] + ATP [cytosol] + H2O [cytosol] → ADP [cytosol] + H+ [cytosol] + Pi [cytosol] + 5-S-glutathionyl-dopamine [extracellular]
   Genes: RALBP1 or ABCC1

3423. Transport of 6, 7-Dihydroxy-1, 2, 3, 4-Tetrahydroisoquinoline
   6,7-dihydroxy-1,2,3,4-tetrahydroisoquinoline [cytosol] → 6,7-dihydroxy-1,2,3,4-tetrahydroisoquinoline [extracellular]
   Evidence: PMID 8420138 Closed in the default model.

3424. Transport of 6, 7-Dihydroxy-1, 2, 3, 4-Tetrahydroisoquinoline
   1,2-dehydrosalsolinol [cytosol] → 1,2-dehydrosalsolinol [extracellular]
   Evidence: PMID 8420138 Closed in the default model.

3425. Ganglioside Ga1 (Asialo Gm1) Endocytosis
   GA1 [extracellular] → GA1 [lysosome]

3426. Lactosylceramide Endocytosis
   Galactosyl Glucosyl Ceramide [extracellular] → Galactosyl Glucosyl Ceramide [Golgi apparatus] Closed in the default model.

3427. Lactosylceramide Endocytosis
   Galactosyl Glucosyl Ceramide [extracellular] → Galactosyl Glucosyl Ceramide [lysosome] Closed in the default model.

3428. Ganglioside Gd3 Endocytosis
   GD3 [extracellular] → GD3 [Golgi apparatus] Closed in the default model.

3429. Ganglioside Gd3 Endocytosis
   GD3 [extracellular] → GD3 [lysosome] Closed in the default model.

3430. Transport of Gd3, Lysosomal
   GD3 [lysosome] → GD3 [cytosol]

3431. Ganglioside Gm1 Endocytosis
   Ganglioside Gm1 [extracellular] → Ganglioside Gm1 [lysosome] Closed in the default model.

3432. Ganglioside Gm2 Endocytosis
   GM2 [extracellular] → GM2 [Golgi apparatus]

3433. Ganglioside Gm2 Endocytosis
   GM2 [extracellular] → GM2 [lysosome]

3434. Omega Hydroxy Testosterone Transport
   19-hydroxytestosterone [cytosol] → 19-hydroxytestosterone [endoplasmic reticulum] Closed in the default model.

3435. UDPgalactose Transport (Nuclear)
   UDP-galactose [cytosol] → UDP-galactose [nucleus] Closed in the default model.

3436. UDPgalactose Transport, Endoplasmatic Reticulum
   UDP-galactose [cytosol] → UDP-galactose [endoplasmic reticulum] Closed in the default model.

3437. Fatty Acid Intracellular Transport, Mitochondrial
   (9Z,12Z,15Z,18Z)-tetracosatetraenoyl-CoA [cytosol] ⇌ (9Z,12Z,15Z,18Z)-tetracosatetraenoyl-CoA [mitochondria]

3438. Fatty Acid Intracellular Transport, Mitochondrial
   (6Z,9Z,12Z,15Z,18Z)-tetracosapentaenoyl-CoA [cytosol] ⇌ (6Z,9Z,12Z,15Z,18Z)-tetracosapentaenoyl-CoA [mitochondria]

3439. Fatty Acid Intracellular Transport, Mitochondrial
   (9Z,12Z,15Z,18Z,21Z)-tetracosapentaenoyl-CoA [cytosol] ⇌ (9Z,12Z,15Z,18Z,21Z)-tetracosapentaenoyl-CoA [mitochondria]

3440. Transport of 3, 4-Dihydroxyphenylethanol via Passive Diffusion
   3,4-Dihydroxyphenylethanol [extracellular] ⇌ 3,4-Dihydroxyphenylethanol [cytosol]

3441. Galactocerebroside Intracellular Transport
   D-galactosyl-N-acylsphingosine [cytosol] → D-galactosyl-N-acylsphingosine [endoplasmic reticulum] Closed in the default model.

3442. Galactocerebroside Intracellular Transport
   D-galactosyl-N-acylsphingosine [cytosol] → D-galactosyl-N-acylsphingosine [nucleus] Closed in the default model.

3443. Ceramide Transport Protei
   ceramide pool [cytosol] → ceramide pool [nucleus] Closed in the default model.

3444. Transport of Gd1A
   GD1a [Golgi apparatus] → GD1a [cytosol] Closed in the default model.

3445. ADP/ATP Transporter, Golgi
   ADP [Golgi apparatus] + ATP [cytosol] → ADP [cytosol] + ATP [Golgi apparatus] Closed in the default model.

3446. Transport of Gd1B
   GD1b [cytosol] ⇌ GD1b [lysosome]

3447. Adenosine 3', 5'-Bisphosphate Lysosome Transport
   PAP [lysosome] → PAP [cytosol] Closed in the default model.

3448. Glucuronidated bile acid excretion (CA-24G)
   ATP [cytosol] + H2O [cytosol] + Cholic acid-24glucuronide, CA-24G [cytosol] → ADP [cytosol] + H+ [cytosol] + Pi [cytosol] + Cholic acid-24glucuronide, CA-24G [extracellular]
   Genes: ABCC2 or ABCC3 or ABCG2
   Evidence: PMID 10529008, 25210150 Closed in the default model.

3449. Glucuronidated Compound Transport (CA-24G)
   Cholic acid-24glucuronide, CA-24G [cytosol] → Cholic acid-24glucuronide, CA-24G [endoplasmic reticulum] Closed in the default model.

3450. Glucuronidated bile acid excretion (CDCA-24G)
   ATP [cytosol] + H2O [cytosol] + Chenodeoxycholic acid-24glucuronide, CDCA-24G [cytosol] → ADP [cytosol] + H+ [cytosol] + Pi [cytosol] + Chenodeoxycholic acid-24glucuronide, CDCA-24G [extracellular]
   Genes: ABCC2 or ABCB11 or ABCC3 or ABCG2
   Evidence: PMID 10529008, 25210150 Closed in the default model.

3451. Glucuronidated Compound Transport (CDCA-24G)
   Chenodeoxycholic acid-24glucuronide, CDCA-24G [cytosol] → Chenodeoxycholic acid-24glucuronide, CDCA-24G [endoplasmic reticulum] Closed in the default model.

3452. Glucuronidated bile acid excretion (CDCA-3G)
   ATP [cytosol] + H2O [cytosol] + Chenodeoxycholic acid-3glucuronide, CDCA-3G [cytosol] → ADP [cytosol] + H+ [cytosol] + Pi [cytosol] + Chenodeoxycholic acid-3glucuronide, CDCA-3G [extracellular]
   Genes: ABCC2 or ABCB11 or ABCC3 or ABCG2
   Evidence: PMID 10529008, 25210150 Closed in the default model.

3453. Glucuronidated Compound Transport (CDCA-3G)
   Chenodeoxycholic acid-3glucuronide, CDCA-3G [cytosol] → Chenodeoxycholic acid-3glucuronide, CDCA-3G [endoplasmic reticulum] Closed in the default model.

3454. Glucuronidated bile acid excretion (DCA-24g)
   ATP [cytosol] + H2O [cytosol] + Deoxycholic acid-24glucuronide, CDA-24G [cytosol] → ADP [cytosol] + H+ [cytosol] + Pi [cytosol] + Deoxycholic acid-24glucuronide, CDA-24G [extracellular]
   Genes: ABCC2 or ABCB11 or ABCC3 or ABCG2
   Evidence: PMID 10529008, 25210150 Closed in the default model.

3455. Glucuronidated Compound Transport (DCA-24g)
   Deoxycholic acid-24glucuronide, CDA-24G [cytosol] → Deoxycholic acid-24glucuronide, CDA-24G [endoplasmic reticulum] Closed in the default model.

3456. Glucuronidated bile acid excretion (DCA-3G)
   ATP [cytosol] + H2O [cytosol] + Deoxycholic acid-3glucuronide, CDA-3G [cytosol] → ADP [cytosol] + H+ [cytosol] + Pi [cytosol] + Deoxycholic acid-3glucuronide, CDA-3G [extracellular]
   Genes: ABCC2 or ABCB11 or ABCC3 or ABCG2
   Evidence: PMID 10529008, 25210150 Closed in the default model.

3457. Glucuronidated Compound Transport (DCA-3G)
   Deoxycholic acid-3glucuronide, CDA-3G [cytosol] → Deoxycholic acid-3glucuronide, CDA-3G [endoplasmic reticulum] Closed in the default model.

3458. Glucuronidated bile acid excretion (HCA-24G)
   ATP [cytosol] + H2O [cytosol] + Hyocholic acid-24glucuronide, HCA-24G [cytosol] → ADP [cytosol] + H+ [cytosol] + Pi [cytosol] + Hyocholic acid-24glucuronide, HCA-24G [extracellular]
   Genes: ABCC2 or ABCB11 or ABCC3 or ABCG2
   Evidence: PMID 10529008, 25210150 Closed in the default model.

3459. Glucuronidated Compound Transport (HCA-24G)
   Hyocholic acid-24glucuronide, HCA-24G [cytosol] → Hyocholic acid-24glucuronide, HCA-24G [endoplasmic reticulum] Closed in the default model.

3460. Glucuronidated bile acid excretion (HCA-6G)
   ATP [cytosol] + H2O [cytosol] + Hyocholic acid-6glucuronide, HCA-6G [cytosol] → ADP [cytosol] + H+ [cytosol] + Pi [cytosol] + Hyocholic acid-6glucuronide, HCA-6G [extracellular]
   Genes: ABCC2 or ABCB11 or ABCC3 or ABCG2
   Evidence: PMID 10529008, 25210150 Closed in the default model.

3461. Glucuronidated Compound Transport (HCA-6G)
   Hyocholic acid-6glucuronide, HCA-6G [cytosol] → Hyocholic acid-6glucuronide, HCA-6G [endoplasmic reticulum] Closed in the default model.

3462. Glucuronidated bile acid excretion (HDCA-24G)
   ATP [cytosol] + H2O [cytosol] + Hyodeoxycholic acid-24glucuronide, HDCA-24G [cytosol] → ADP [cytosol] + H+ [cytosol] + Pi [cytosol] + Hyodeoxycholic acid-24glucuronide, HDCA-24G [extracellular]
   Genes: ABCC2 or ABCB11 or ABCC3 or ABCG2
   Evidence: PMID 10529008, 25210150 Closed in the default model.

3463. Glucuronidated Compound Transport (HDCA-24G)
   Hyodeoxycholic acid-24glucuronide, HDCA-24G [cytosol] → Hyodeoxycholic acid-24glucuronide, HDCA-24G [endoplasmic reticulum] Closed in the default model.

3464. Glucuronidated bile acid excretion (HDCA-6G)
   ATP [cytosol] + H2O [cytosol] + Hyodeoxycholic acid-6glucuronide, HDCA-6G [cytosol] → ADP [cytosol] + H+ [cytosol] + Pi [cytosol] + Hyodeoxycholic acid-6glucuronide, HDCA-6G [extracellular]
   Genes: ABCC2 or ABCB11 or ABCC3 or ABCG2
   Evidence: PMID 10529008, 25210150 Closed in the default model.

3465. Glucuronidated Compound Transport (HDCA-6G)
   Hyodeoxycholic acid-6glucuronide, HDCA-6G [cytosol] → Hyodeoxycholic acid-6glucuronide, HDCA-6G [endoplasmic reticulum] Closed in the default model.

3466. Glucuronidated bile acid excretion (LCA-24G)
   ATP [cytosol] + H2O [cytosol] + Lithocholic acid-24glucuronide, CDCA-24G [cytosol] → ADP [cytosol] + H+ [cytosol] + Pi [cytosol] + Lithocholic acid-24glucuronide, CDCA-24G [extracellular]
   Genes: ABCC2 or ABCB11 or ABCC3 or ABCG2
   Evidence: PMID 10529008, 25210150 Closed in the default model.

3467. Glucuronidated Compound Transport (LCA-24G)
   Lithocholic acid-24glucuronide, CDCA-24G [cytosol] → Lithocholic acid-24glucuronide, CDCA-24G [endoplasmic reticulum] Closed in the default model.

3468. Glucuronidated bile acid excretion (LCA-3G)
   ATP [cytosol] + H2O [cytosol] + Lithocholic acid-3glucuronide, CDCA-3G [cytosol] → ADP [cytosol] + H+ [cytosol] + Pi [cytosol] + Lithocholic acid-3glucuronide, CDCA-3G [extracellular]
   Genes: ABCC2 or ABCB11 or ABCC3 or ABCG2
   Evidence: PMID 10529008, 25210150 Closed in the default model.

3469. Glucuronidated Compound Transport (LCA-3G)
   Lithocholic acid-3glucuronide, CDCA-3G [cytosol] → Lithocholic acid-3glucuronide, CDCA-3G [endoplasmic reticulum] Closed in the default model.

3470. Bile salt transport (hyodeoxycholic acid)
   hyodeoxycholate [cytosol] → hyodeoxycholate [endoplasmic reticulum]
   Evidence: PMID 15975683 Closed in the default model.

3471. 1A25HVITD2tm
   1-alpha,25-dihydroxyvitamin D2 [mitochondria] → 1-alpha,25-dihydroxyvitamin D2 [cytosol] Closed in the default model.

3472. 1A25HVITD2t
   1-alpha,25-dihydroxyvitamin D2 [cytosol] → 1-alpha,25-dihydroxyvitamin D2 [extracellular] Closed in the default model.

3473. Htmi
   H+ [inner mitochondria] → H+ [mitochondria]
   Genes: SLC25A14 or UCP1 or SLC25A27 or UCP3 or UCP2 Closed in the default model.

3474. MAR10023
   biomass [cytosol] → biomass [extracellular]

3475. acyl-CoA pool transport (Cytosol to Peroxisome)
   acyl-CoA pool [cytosol] ⇌ acyl-CoA pool [peroxisome]

3476. TAG-chylomicron pool transport (Cytosol to Extracellular)
   TAG-chylomicron pool [cytosol] → TAG-chylomicron pool [extracellular]

3477. TAG-chylomicron pool transport (Cytosol to Lysosome)
   TAG-chylomicron pool [cytosol] ⇌ TAG-chylomicron pool [lysosome]

3478. 1,2-diacylglycerol-LD-PC pool transport(Cytosol to Golgi apparatus)
   1,2-diacylglycerol-LD-PC pool [cytosol] → 1,2-diacylglycerol-LD-PC pool [Golgi apparatus] Closed in the default model.

3479. 1,2-diacylglycerol-LD-PC pool transport(Cytosol to Nucleus)
   1,2-diacylglycerol-LD-PC pool [cytosol] → 1,2-diacylglycerol-LD-PC pool [nucleus] Closed in the default model.

3480. 1,2-diacylglycerol-LD-PC pool transport(Cytosol to Extracellular)
   1,2-diacylglycerol-LD-PC pool [cytosol] → 1,2-diacylglycerol-LD-PC pool [extracellular] Closed in the default model.

3481. 1,2-diacylglycerol-LD-PI pool transport(Cytosol to Extracellular)
   1,2-diacylglycerol-LD-PI pool [cytosol] → 1,2-diacylglycerol-LD-PI pool [nucleus] Closed in the default model.

3482. CDP-diacylglycerol-CL pool transport(Cytosol to Mitochondria)
   CDP-diacylglycerol-CL pool [cytosol] ⇌ CDP-diacylglycerol-CL pool [mitochondria]

3483. fatty acid-chylomicron pool transport(Cytosol to Extracellular)
   fatty acid-chylomicron pool [cytosol] → fatty acid-chylomicron pool [extracellular] Closed in the default model.

3484. fatty acid-VLDL pool transport(Cytosol to Extracellular)
   fatty acid-VLDL pool [cytosol] → fatty acid-VLDL pool [extracellular] Closed in the default model.

3485. phosphatidate-LD-PI pool transport(Cytosol to Mitochondria)
   phosphatidate-LD-PI pool [cytosol] → phosphatidate-LD-PI pool [mitochondria] Closed in the default model.

3486. phosphatidate-LD-PI pool transport(Cytosol to Endoplasmic reticulum)
   phosphatidate-LD-PI pool [cytosol] → phosphatidate-LD-PI pool [endoplasmic reticulum] Closed in the default model.

3487. protein transport (Cytosol to Endoplasmic reticulum)
   [protein] [cytosol] ⇌ [protein] [endoplasmic reticulum]

3488. N-formyl-L-glutamate transport (Cytosol to Extracellular)
   N-formyl-L-glutamate [cytosol] → N-formyl-L-glutamate [extracellular] Closed in the default model.

3489. MAR10100
   ATP [cytosol] + H2O [cytosol] + taurodehydrocholic acid [cytosol] → ADP [cytosol] + H+ [cytosol] + Pi [cytosol] + taurodehydrocholic acid [extracellular]
   Genes: ABCB11 or ABCC3
   Evidence: PMID 17404808, 19498215 Closed in the default model.

3490. MAR10101
   ATP [cytosol] + H2O [cytosol] + taurohyocholic acid [cytosol] → ADP [cytosol] + H+ [cytosol] + Pi [cytosol] + taurohyocholic acid [extracellular]
   Genes: ABCB11 or ABCC3
   Evidence: PMID 17404808, 19498215 Closed in the default model.

3491. MAR10102
   ATP [cytosol] + H2O [cytosol] + glycohyocholic acid [cytosol] → ADP [cytosol] + H+ [cytosol] + Pi [cytosol] + glycohyocholic acid [extracellular]
   Genes: ABCB11 or ABCC3
   Evidence: PMID 17404808, 19498215 Closed in the default model.

3492. MAR10109
   ATP [cytosol] + H2O [cytosol] + glycodehydrocholic acid [cytosol] → ADP [cytosol] + H+ [cytosol] + Pi [cytosol] + glycodehydrocholic acid [extracellular]
   Genes: ABCB11 or ABCC3
   Evidence: PMID 17404808, 19498215 Closed in the default model.

3493. MAR10117
   ATP [cytosol] + H2O [cytosol] + tauro-omega-muricholic acid [cytosol] → ADP [cytosol] + H+ [cytosol] + Pi [cytosol] + tauro-omega-muricholic acid [extracellular]
   Genes: ABCB11 or ABCC3
   Evidence: PMID 17404808, 19498215 Closed in the default model.

3494. MAR10126
   ATP [cytosol] + H2O [cytosol] + glycohyodeoxycholic acid [cytosol] → ADP [cytosol] + H+ [cytosol] + Pi [cytosol] + glycohyodeoxycholic acid [extracellular]
   Genes: ABCB11 or ABCC3
   Evidence: PMID 17404808, 19498215 Closed in the default model.

3495. MAR00025
   activation-ppara [nucleus] → activation-ppara [cytosol]
   Genes: ME1 or TRIB3 or SULT2A1 or HMGCS1 or G0S2 or SLC27A1 or GLIPR1 or RGL1 or TNFRSF21 or TIAM2 or PLIN2 or NPAS2 or TXNRD1
   Evidence: PMID 12505311, 14999402, 19710929, 17604218, 16476485, 18288277, 16503871, 10529898, 11330046 Closed in the default model.

3496. MAR00030
   activation-ppara [cytosol] → activation-ppara [nucleus]
   Genes: PDK4 or ABCB4 or FAS or SREBF1 or SCD or PLTP or SULT2A1 or CBX1 or CPT1A or APOA5 or EHHADH or ACADM or APOA1 or SLC27A1 or HMGCS2 or FADS2 or CD36 or MTTP or PLIN2 or FADS1 or ACSL1 or UGT2B4 or CPT2 or APOA2 or ACOX1 or FABP1 or ABCA1 or PLIN1 or PEX11A or SLC27A4 or GPD1 or ANGPTL4 or FASN or LPL or CIDEA or PNPLA2 or DGAT1 or PDIA2 or CYP4A11 or ACACA
   Evidence: PMID 12505311, 14999402, 19710929, 17604218, 16476485, 18288277, 16503871, 10529898, 11330046 Closed in the default model.

3497. MAR01592
   7alpha,12alpha-dihydroxycholest-4-en-3-one [endoplasmic reticulum] + ATP [endoplasmic reticulum] + H2O [endoplasmic reticulum] → 7alpha,12alpha-dihydroxycholest-4-en-3-one [cytosol] + ADP [endoplasmic reticulum] + H+ [endoplasmic reticulum] + Pi [endoplasmic reticulum]
   Evidence: PMID 12543708 Closed in the default model.

3498. MAR01593
   7alpha,12alpha-dihydroxycholest-4-en-3-one [cytosol] → 7alpha,12alpha-dihydroxycholest-4-en-3-one [endoplasmic reticulum]
   Evidence: PMID 12543708 Closed in the default model.

3499. Transport of 7Alpha, 12Alpha-Dihydroxycholest-4-En-3-One, Active Transport
   7alpha,12alpha-dihydroxycholest-4-en-3-one [cytosol] + ATP [cytosol] + H2O [cytosol] → ADP [cytosol] + H+ [cytosol] + Pi [cytosol] + 7alpha,12alpha-dihydroxycholest-4-en-3-one [extracellular]
   Genes: ABCB11 or ABCC3 or ABCC11
   Evidence: PMID 19498215 Closed in the default model.

3500. MAR09581
   guanidine [cytosol] → guanidine [extracellular]
   Genes: SLC22A3 or SLC22A1 Closed in the default model.

3501. MAR09582
   guanidine [extracellular] + H+ [extracellular] → guanidine [cytosol] + H+ [cytosol]
   Genes: SLC47A1 or SLC47A2 Closed in the default model.

3502. MAR09583
   metformin [cytosol] → metformin [extracellular]
   Genes: SLC22A2 or SLC22A1 Closed in the default model.

3503. MAR09584
   H+ [extracellular] + metformin [extracellular] → H+ [cytosol] + metformin [cytosol]
   Genes: SLC47A1 or SLC47A2 Closed in the default model.

3504. MAR00018
   cholesterol [cytosol] → cholesterol [extracellular]
   Genes: NPC1L1 Closed in the default model.

3505. MAR00019
   cholesterol-ester pool [extracellular] → cholesterol-ester pool [lysosome]
   Genes: SCARB1 Closed in the default model.

3506. MAR03597
   cholesterol-ester pool [lysosome] → cholesterol-ester pool [endoplasmic reticulum]

3507. MAR00020
   cholesterol-ester pool [cytosol] ⇌ cholesterol-ester pool [endoplasmic reticulum]

3508. MAR00444
   glycerol [cytosol] → glycerol [extracellular]
   Genes: AQP7 or AQP3 or AQP7B
   Evidence: PMID 9124577 Closed in the default model.

3509. Water And Glycerol Transport by Aqp
   glycerol [extracellular] + H2O [extracellular] ⇌ glycerol [cytosol] + H2O [cytosol]
   Genes: AQP9 or AQP10 or AQP7 or AQP3

3510. MAR00446
   glycerol [cytosol] ⇌ glycerol [mitochondria]
   Evidence: PMID 9124577

3511. MAR00469
   ATP [cytosol] + H2O [cytosol] + PE-LD pool [cytosol] → ADP [cytosol] + H+ [cytosol] + PE-LD pool [extracellular] + Pi [cytosol]
   Evidence: PMID 12663868, 16622704, 17404808 Closed in the default model.

3512. Phosphatidylethanolamine Flippase, EC 3.6.3.1
   ATP [cytosol] + H2O [cytosol] + PE-LD pool [extracellular] → ADP [cytosol] + H+ [cytosol] + PE-LD pool [cytosol] + Pi [cytosol]
   Genes: ABCB4 or ATP8A1 or ATP10A
   Evidence: PMID 10198212, 10856717, 11353404 Closed in the default model.

3513. MAR08528
   PE-LD pool [cytosol] → PE-LD pool [mitochondria] Closed in the default model.

3514. MAR00464
   PE-LD pool [cytosol] → PE-LD pool [endoplasmic reticulum] Closed in the default model.

3515. Phosphatidylethanolamine Flippase, EC 3.6.3.1
   ATP [cytosol] + H2O [cytosol] + PE-LD pool [cytosol] → ADP [cytosol] + H+ [cytosol] + PE-LD pool [mitochondria] + Pi [cytosol]
   Genes: ATP8A1 or ATP10A
   Evidence: PMID 10198212, 10856717, 11353404 Closed in the default model.

3516. Phosphatidylethanolamine Transport, EC 2.3.1.12
   PE-LD pool [extracellular] ⇌ PE-LD pool [cytosol]
   Evidence: PMID 11591435, 12814641, 15599942, 1679347, 7487879, 8188243

3517. MAR01910
   ATP [endoplasmic reticulum] + cholesterol [endoplasmic reticulum] + H2O [endoplasmic reticulum] → ADP [endoplasmic reticulum] + cholesterol [cytosol] + H+ [endoplasmic reticulum] + Pi [endoplasmic reticulum]
   Evidence: PMID 15209530 Closed in the default model.

3518. MAR01911
   ATP [cytosol] + cholesterol [cytosol] + H2O [cytosol] → ADP [cytosol] + cholesterol [extracellular] + H+ [cytosol] + Pi [cytosol]
   Genes: (ABCG5 and ABCG8) or ABCA1 or ABCG1
   Evidence: PMID 12663868, 16622704, 17404808 Closed in the default model.

3519. MAR01919, EC 2.8.2.2
   cholesterol + PAPS → cholesterol-sulfate + H+ + PAP  (cytosol)
   Genes: SULT2B1 or SULT1A3

3520. MAR07949
   cholesterol-sulfate [cytosol] → cholesterol-sulfate [endoplasmic reticulum] Closed in the default model.

3521. Transport of Cholesterol Sulfate, Extracellular Space, within Lipoproteins
   cholesterol-sulfate [cytosol] → cholesterol-sulfate [extracellular]
   Evidence: PMID 10998465

3522. MAR01915
   cholesterol [cytosol] → cholesterol [mitochondria] Closed in the default model.

3523. MAR05046
   cholesterol [lysosome] ⇌ cholesterol [mitochondria]
   Genes: STARD3

3524. MAR01917
   cholesterol [cytosol] → cholesterol [lysosome]
   Genes: HDLBP or NPC1 Closed in the default model.

3525. MAR05045
   cholesterol [lysosome] ⇌ cholesterol [endoplasmic reticulum]

3526. MAR01530
   cholesterol [cytosol] ⇌ cholesterol [endoplasmic reticulum]

3527. Cholesterol Intracellular Transport
   cholesterol [endoplasmic reticulum] → cholesterol [mitochondria]
   Evidence: PMID 12370263, 12770731 Closed in the default model.

3528. ATP-Binding Cassette (ABC) Tcdb:3.A.1.204.5
   ATP [endoplasmic reticulum] + cholesterol [endoplasmic reticulum] + H2O [endoplasmic reticulum] → ADP [endoplasmic reticulum] + cholesterol [extracellular] + H+ [endoplasmic reticulum] + Pi [endoplasmic reticulum]
   Genes: ABCG5 and ABCG8
   Evidence: PMID 15209530 Closed in the default model.

3529. MAR01916
   cholesterol [cytosol] → cholesterol [Golgi apparatus]
   Genes: HDLBP or NPC1 Closed in the default model.

3530. MAR08661
   ATP [cytosol] + cholesterol [Golgi apparatus] + H2O [cytosol] → ADP [cytosol] + cholesterol [cytosol] + H+ [cytosol] + Pi [cytosol]
   Genes: ABCA1 Closed in the default model.

3531. MAR04321
   fructose [cytosol] ⇌ fructose [extracellular]
   Genes: SLC2A9 or SLC2A11 or SLC2A8 or SLC2A5 or SLC2A2 or SLC2A7
   Evidence: PMID 12750891

3532. MAR08872
   fructose [extracellular] + Na+ [extracellular] → fructose [cytosol] + Na+ [cytosol]
   Genes: SLC5A9 Closed in the default model.

3533. MAR04844, EC 2.3.1.85
   adenosine [cytosol] + inosine [extracellular] ⇌ adenosine [extracellular] + inosine [cytosol]
   Genes: FASN
   Evidence: PMID 1550832, 8438778

3534. MAR04845
   adenosine [extracellular] + Na+ [extracellular] → adenosine [cytosol] + Na+ [cytosol]
   Genes: SLC28A2 or SLC28A1 or SLC28A3
   Evidence: PMID 12856181, 10772724 Closed in the default model.

3535. MAR05032
   adenosine [cytosol] ⇌ adenosine [extracellular]
   Genes: SLC29A1 or SLC29A4 or SLC29A2
   Evidence: PMID 12838422, 12006583, 14747464, 16595656, 17187757, 17279066, 7479738

3536. MAR06355
   adenosine [extracellular] + 2 Na+ [extracellular] → adenosine [cytosol] + 2 Na+ [cytosol]
   Genes: SLC28A3
   Evidence: PMID 12856181

3537. MAR05031
   adenosine [cytosol] ⇌ adenosine [mitochondria]
   Genes: SLC29A1
   Evidence: PMID 12838422, 12006583, 14747464, 16595656, 17187757, 17279066, 7479738

3538. MAR07714
   adenosine [cytosol] → adenosine [lysosome]
   Genes: SLC29A3 Closed in the default model.

3539. Adenosine Transport Cnt3
   adenosine [extracellular] + H+ [extracellular] → adenosine [cytosol] + H+ [cytosol]
   Genes: SLC29A4 or SLC28A3 Closed in the default model.

3540. MAR05042
   inosine [cytosol] → inosine [extracellular]
   Genes: SLC29A1 or SLC29A2
   Evidence: PMID 12838422, 12006583, 14747464, 16595656, 17187757, 17279066, 7479738 Closed in the default model.

3541. MAR06353
   inosine [extracellular] + Na+ [extracellular] → inosine [cytosol] + Na+ [cytosol]
   Genes: SLC28A2 or SLC28A3
   Evidence: PMID 12856181, 10772724 Closed in the default model.

3542. MAR06357
   inosine [extracellular] + 2 Na+ [extracellular] → inosine [cytosol] + 2 Na+ [cytosol]
   Genes: SLC28A3
   Evidence: PMID 12856181 Closed in the default model.

3543. Inosine Transport in via Proton Symport, Reversible
   H+ [extracellular] + inosine [extracellular] → H+ [cytosol] + inosine [cytosol]
   Genes: SLC28A3 Closed in the default model.

3544. MAR04861
   inositol [cytosol] ⇌ inositol [extracellular]
   Genes: SLC2A13
   Evidence: PMID 10785372, 1313850, 1992775, 3085711, 7822436, 8240303

3545. MAR08911
   inositol [extracellular] + Na+ [extracellular] → inositol [cytosol] + Na+ [cytosol]
   Genes: SLC5A3

3546. MAR04860
   inositol [cytosol] → inositol [endoplasmic reticulum]
   Evidence: PMID 10785372, 1313850, 1992775, 3085711, 7822436, 8240303

3547. MAR08912
   inositol [extracellular] + 2 Na+ [extracellular] → inositol [cytosol] + 2 Na+ [cytosol]
   Genes: SLC5A11 or SLC5A3

3548. MAR09611
   H+ [extracellular] + inositol [extracellular] → H+ [cytosol] + inositol [cytosol]
   Genes: SLC2A13

3549. MAR04958
   ribose [cytosol] ⇌ ribose [extracellular]
   Evidence: PMID 15234337

3550. Ribose Transport in via Proton Symporter
   H+ [extracellular] + ribose [extracellular] → H+ [cytosol] + ribose [cytosol]
   Evidence: PMID 15234337 Closed in the default model.

3551. MAR04983
   Na+ [extracellular] + thymidine [extracellular] → Na+ [cytosol] + thymidine [cytosol]
   Genes: SLC28A1
   Evidence: PMID 12856181, 10772724 Closed in the default model.

3552. MAR05034
   thymidine [cytosol] → thymidine [extracellular]
   Genes: SLC29A1 or SLC29A2
   Evidence: PMID 12838422, 12006583, 14747464, 16595656, 17187757, 17279066, 7479738 Closed in the default model.

3553. MAR06356
   2 Na+ [extracellular] + thymidine [extracellular] → 2 Na+ [cytosol] + thymidine [cytosol]
   Genes: SLC28A3
   Evidence: PMID 12856181

3554. MAR05033
   thymidine [cytosol] → thymidine [mitochondria]
   Genes: SLC29A1
   Evidence: PMID 12838422, 12006583, 14747464, 16595656, 17187757, 17279066, 7479738 Closed in the default model.

3555. MAR07726
   thymidine [cytosol] → thymidine [lysosome]
   Genes: SLC29A3 Closed in the default model.

3556. Thymidine Transport in via Proton Symport Reversible
   H+ [extracellular] + thymidine [extracellular] → H+ [cytosol] + thymidine [cytosol]
   Genes: SLC28A3 Closed in the default model.

3557. MAR04989
   nicotinate [cytosol] → nicotinate [extracellular]
   Evidence: PMID 17928533 Closed in the default model.

3558. Transport of Nicotinate
   H+ [extracellular] + nicotinate [extracellular] → H+ [cytosol] + nicotinate [cytosol]
   Genes: SLC22A13
   Evidence: PMID 18411268, 15728713 Closed in the default model.

3559. Nicotinate Transport by Smct1
   Na+ [extracellular] + nicotinate [extracellular] ⇌ Na+ [cytosol] + nicotinate [cytosol]
   Genes: SLC5A8

3560. MAR04992
   creatine [cytosol] ⇌ creatine [extracellular]
   Genes: SLC6A8
   Evidence: PMID 11165387, 12110547, 12145274, 15918910, 3896131, 9386672

3561. MAR08429
   creatine [extracellular] + 2 Na+ [extracellular] → creatine [cytosol] + 2 Na+ [cytosol]
   Genes: SLC6A8

3562. MAR08428
   creatine [cytosol] → creatine [mitochondria] Closed in the default model.

3563. MAR05003
   cytidine [cytosol] ⇌ cytidine [extracellular]
   Genes: SLC29A1 or SLC29A2
   Evidence: PMID 12838422, 12006583, 14747464, 16595656, 17187757, 17279066, 7479738

3564. MAR05038
   cytidine [extracellular] + Na+ [extracellular] → cytidine [cytosol] + Na+ [cytosol]
   Genes: SLC28A1
   Evidence: PMID 12856181, 10772724 Closed in the default model.

3565. MAR07723
   cytidine [cytosol] → cytidine [mitochondria]
   Genes: SLC29A1 Closed in the default model.

3566. MAR08447
   cytidine [cytosol] → cytidine [nucleus] Closed in the default model.

3567. MAR07722
   cytidine [cytosol] → cytidine [lysosome]
   Genes: SLC29A3 Closed in the default model.

3568. MAR06361
   cytidine [extracellular] + 2 Na+ [extracellular] → cytidine [cytosol] + 2 Na+ [cytosol]
   Genes: SLC28A3
   Evidence: PMID 12856181 Closed in the default model.

3569. Cytidine Transport in via Proton Symport, Reversible
   cytidine [extracellular] + H+ [extracellular] → cytidine [cytosol] + H+ [cytosol]
   Genes: SLC28A3 Closed in the default model.

3570. MAR05008
   deoxyuridine [cytosol] → deoxyuridine [extracellular]
   Genes: SLC29A1 or SLC29A2
   Evidence: PMID 12838422, 12006583, 14747464, 16595656, 17187757, 17279066, 7479738 Closed in the default model.

3571. MAR06352
   deoxyuridine [extracellular] + Na+ [extracellular] → deoxyuridine [cytosol] + Na+ [cytosol]
   Genes: SLC28A2 or SLC28A1 or SLC28A3
   Evidence: PMID 12856181, 10772724 Closed in the default model.

3572. MAR08868
   deoxyuridine [cytosol] → deoxyuridine [nucleus] Closed in the default model.

3573. MAR06362
   deoxyuridine [extracellular] + 2 Na+ [extracellular] → deoxyuridine [cytosol] + 2 Na+ [cytosol]
   Genes: SLC28A3
   Evidence: PMID 12856181

3574. MAR05013
   spermine [cytosol] ⇌ spermine [extracellular]
   Genes: SLC22A1
   Evidence: PMID 1526979

3575. Spermine Transport via Proton Antiport
   H+ [cytosol] + spermine [extracellular] → H+ [extracellular] + spermine [cytosol]
   Evidence: PMID 21749716 Closed in the default model.

3576. MAR05021
   ascorbate [extracellular] + Na+ [extracellular] → ascorbate [cytosol] + Na+ [cytosol]
   Genes: SLC23A2 or SLC23A1
   Evidence: PMID 14977409 Closed in the default model.

3577. MAR08618
   ascorbate [cytosol] ⇌ ascorbate [extracellular]

3578. MAR06275
   ascorbate [extracellular] + 2 Na+ [extracellular] → ascorbate [cytosol] + 2 Na+ [cytosol]
   Genes: SLC23A2 or SLC23A1
   Evidence: PMID 12845532 Closed in the default model.

Subsystem: Transport reactions